# Degradation of aromatic compounds - Juglans regia (English walnut)
KEGG pathway jre01220
Organism: Juglans regia (English walnut) (Eukaryotes > Plants > Eudicots > Walnut family)
The steps and any description are KEGG's general ones. This genome's genes are matched to them by orthology.
Class: Pathway map

[Reactions]
  trans-Cinnamate => 4-Coumarate. trans-Cinnamate + [Reduced NADPH---hemoprotein reductase] + Oxygen <=> 4-Coumarate + [Oxidized NADPH---hemoprotein reductase] + H2O (R02253, EC 1.14.14.91). Catalysed by trans-cinnamate 4-monooxygenase: 108993196, 108996947, 108996955, 109002391.
  6-Hydroxyhexanoic acid => Adipate semialdehyde. 6-Hydroxyhexanoic acid + NADP+ <=> Adipate semialdehyde + NADPH + H+ (R05231, EC 1.1.1.2). Catalysed by alcohol dehydrogenase (NADP+): 108981008, 108988719, 108990703, 109004858, 109004861, 109006286, 109010013, 109010014, 109010015, 109010016, 109010027.
  1-Hydroxymethylnaphthalene => 1-Naphthaldehyde. 1-Hydroxymethylnaphthalene + NAD+ <=> 1-Naphthaldehyde + NADH + H+ (R06917, EC 1.1.1.1). Catalysed by S-(hydroxymethyl)glutathione dehydrogenase / alcohol dehydrogenase: 108984517, 109003335, 109003336, 109003337, 109004282, 109004505, 109014919, 109020545, 109020766.
  (2-Naphthyl)methanol => 2-Naphthaldehyde. (2-Naphthyl)methanol + NAD+ <=> 2-Naphthaldehyde + NADH + H+ (R06927, EC 1.1.1.1). Catalysed by S-(hydroxymethyl)glutathione dehydrogenase / alcohol dehydrogenase: 108984517, 109003335, 109003336, 109003337, 109004282, 109004505, 109014919, 109020545, 109020766.
  Cinnamoyl-CoA => p-Coumaroyl-CoA. Cinnamoyl-CoA + [Reduced NADPH---hemoprotein reductase] + Oxygen <=> p-Coumaroyl-CoA + [Oxidized NADPH---hemoprotein reductase] + H2O (R08815, EC 1.14.14.91). Catalysed by trans-cinnamate 4-monooxygenase: 108993196, 108996947, 108996955, 109002391.
